Eubacterium ventriosum ATCC 27560 (cgj-tang/MAMBO_MCMC_run): TETRAHYDROBIOPTERIN METABOLISM
Organism: Eubacterium ventriosum ATCC 27560
3 reactions and 1 gene.
The model file names no subsystems; reactions are grouped by the subsystem or pathway that their identifiers have in BiGG, VMH, KEGG or MetaCyc, so a group may be only a fragment of its pathway.

reaction | equation | compartment | EC | gene rule | PMID
GTP 7,8-8,9-dihydrolase Folate biosynthesis EC:3.5.4.16 | GTP + H2O -> Formamidopyrimidine nucleoside triphosphate | cytosol | 3.5.4.16 | 0000000.0.peg.1354 [g236] | -
2-Amino-4-hydroxy-6-(erythro-1,2,3-trihydroxypropyl) dihydropteridine triphosphate 7,8-8,9-dihydrolase Folate biosynthesis EC:3.5.4.16 | 7,8-dihydroneopterin 3'-triphosphate(4-) + H2O -> 2,5-Diamino-6-(5-triphosphoryl-3,4-trihydroxy-2-oxopentyl)- amino-4-oxopyrimidine | cytosol | 3.5.4.16 | 0000000.0.peg.1354 [g236] | -
GTP 7,8-8,9-dihydrolase Folate biosynthesis EC:3.5.4.16 | 2,5-Diaminopyrimidine nucleoside triphosphate -> 2,5-Diamino-6-(5-triphosphoryl-3,4-trihydroxy-2-oxopentyl)- amino-4-oxopyrimidine | cytosol | 3.5.4.16 | 0000000.0.peg.1354 [g236] | -